Path2Models BMID000000142837: Citrate cycle (TCA cycle)
Organism: Chlamydia trachomatis L2b/Ams4
21 reactions and 20 genes.
The model assigns no subsystems; reactions are grouped by the KEGG pathway of their KEGG reaction, so a group may be only a fragment of its pathway. Arrows are two-way because the pipeline did not curate directions.

1. oxalosuccinate carboxy-lyase (2-oxoglutarate-forming), EC 1.1.1.41, 1.1.1.42, 4.1.1.-
   H(+) + oxalatosuccinate(3-) <=> CO(2) + 2-oxoglutarate  (intracellular)

2. R00621, EC 1.2.4.2
   2 H(+) + 2-oxoglutarate + Thiamine diphosphate <=> CO(2) + 3-Carboxy-1-hydroxypropyl-ThPP  (intracellular)
   Genes: L2BAMS4_00056 or L2BAMS4_00057 or L2BAMS4_00415 or L2BAMS4_00585

3. R03316, EC 1.2.4.2
   [Dihydrolipoyllysine-residue succinyltransferase] S-succinyldihydrolipoyllysine + Thiamine diphosphate <=> 3-Carboxy-1-hydroxypropyl-ThPP + Enzyme N6-(lipoyl)lysine  (intracellular)
   Genes: L2BAMS4_00056 or L2BAMS4_00057 or L2BAMS4_00415 or L2BAMS4_00585

4. R03270, EC 1.2.4.1
   H(+) + [Dihydrolipoyllysine-residue acetyltransferase] S-acetyldihydrolipoyllysine + Thiamine diphosphate <=> 2-Hydroxyethyl-ThPP + Enzyme N6-(lipoyl)lysine  (intracellular)
   Genes: L2BAMS4_00251 or L2BAMS4_00252 or L2BAMS4_00253 or L2BAMS4_00585

5. pyruvate:thiamin diphosphate acetaldehydetransferase (decarboxylating), EC 1.2.4.1, 2.2.1.6, 4.1.1.1
   H(+) + H(+) + pyruvate + Thiamine diphosphate <=> CO(2) + 2-Hydroxyethyl-ThPP  (intracellular)
   Genes: L2BAMS4_00251 or L2BAMS4_00252 or L2BAMS4_00253 or L2BAMS4_00585 or MetaCyc_GJU4_259_MONOMER or MetaCyc_GJU4_260_MONOMER or MetaCyc_GJU4_261_MONOMER

6. GTP:oxaloacetate carboxy-lyase (adding GTP;phosphoenolpyruvate-forming), EC 4.1.1.32
   H(+) + oxaloacetate + GTP <=> CO(2) + GDP(2-) + phosphoenolpyruvate  (intracellular)
   Genes: L2BAMS4_00750 or MetaCyc_GJU4_751_MONOMER

7. ITP:oxaloacetate carboxy-lyase (adding ITP; phosphoenolpyruvate-forming), EC 4.1.1.32, 4.1.1.49
   H(+) + CO(2) + phosphoenolpyruvate + IDP <=> ITP(3-) + oxaloacetate  (intracellular)
   Genes: L2BAMS4_00750

8. Succinate:CoA ligase (IDP-forming), EC 6.2.1.4
   H(+) + phosphate + IDP + succinyl-CoA(5-) <=> CoA + succinate(2-) + ITP(3-)  (intracellular)
   Genes: L2BAMS4_00874 or L2BAMS4_00875

9. Succinate:CoA ligase (ADP-forming), EC 6.2.1.4, 6.2.1.5
   ADP + phosphate + succinyl-CoA(5-) <=> CoA + succinate(2-) + ATP  (intracellular)
   Genes: L2BAMS4_00874 or L2BAMS4_00875

10. Succinate:CoA ligase (GDP-forming), EC 6.2.1.4
   H(+) + CoA + succinate(2-) + GTP <=> GDP(2-) + phosphate + succinyl-CoA(5-)  (intracellular)
   Genes: L2BAMS4_00874 or L2BAMS4_00875

11. succinyl-CoA:enzyme N6-(dihydrolipoyl)lysine S-succinyltransferase, EC 2.3.1.61
   dihydrolipoylprotein + succinyl-CoA(5-) <=> CoA + [Dihydrolipoyllysine-residue succinyltransferase] S-succinyldihydrolipoyllysine  (intracellular)
   Genes: L2BAMS4_00057 or L2BAMS4_00415 or L2BAMS4_00056 or L2BAMS4_00585

12. 2-oxoglutarate:ferredoxin oxidoreductase (decarboxylating), EC 1.2.7.3
   2 H(+) + CO(2) + 2 reduced ferredoxin + succinyl-CoA(5-) <=> CoA + 2 oxidized ferredoxin + 2-oxoglutarate  (intracellular)
   Genes: L2BAMS4_00056 or L2BAMS4_00057 or L2BAMS4_00415 or L2BAMS4_00585

13. pyruvate:ferredoxin 2-oxidoreductase (CoA-acetylating), EC 1.2.7.-, 1.2.7.1
   H(+) + CO(2) + reduced ferredoxin + acetyl-CoA(4-) <=> CoA + oxidized ferredoxin + pyruvate  (intracellular)
   Genes: L2BAMS4_00251 or L2BAMS4_00252 or L2BAMS4_00253 or L2BAMS4_00585

14. Succinate:ubiquinone oxidoreductase, EC 1.3.5.1
   succinate(2-) + Ubiquinone <=> Ubiquinol + fumarate(2-)  (intracellular)
   Genes: L2BAMS4_00619 or L2BAMS4_00620 or L2BAMS4_00621

15. (S)-malate hydro-lyase (fumarate-forming), EC 4.2.1.2
   H2O + fumarate(2-) <=> (S)-malate  (intracellular)
   Genes: L2BAMS4_00912

16. (S)-malate:NAD+ oxidoreductase, EC 1.1.1.299, 1.1.1.37, 1.1.1.38
   H(+) + NADH(2-) + oxaloacetate <=> NAD(+) + (S)-malate  (intracellular)
   Genes: L2BAMS4_00390

17. enzyme N6-(dihydrolipoyl)lysine:NAD+ oxidoreductase, EC 1.8.1.4
   H(+) + NADH(2-) + Enzyme N6-(lipoyl)lysine <=> dihydrolipoylprotein + NAD(+)  (intracellular)
   Genes: L2BAMS4_00585 or L2BAMS4_00056 or L2BAMS4_00057 or L2BAMS4_00415 or L2BAMS4_00352 or L2BAMS4_00251 or L2BAMS4_00252 or L2BAMS4_00253

18. acetyl-CoA:enzyme N6-(dihydrolipoyl)lysine S-acetyltransferase, EC 2.3.1.12
   dihydrolipoylprotein + acetyl-CoA(4-) <=> CoA + [Dihydrolipoyllysine-residue acetyltransferase] S-acetyldihydrolipoyllysine  (intracellular)
   Genes: L2BAMS4_00253 or L2BAMS4_00251 or L2BAMS4_00252 or L2BAMS4_00585

19. ATP:oxaloacetate carboxy-lyase (transphosphorylating;phosphoenolpyruvate-forming), EC 4.1.1.49
   CO(2) + ADP + phosphoenolpyruvate <=> ATP + oxaloacetate  (intracellular)
   Genes: L2BAMS4_00750 or MetaCyc_GJU4_751_MONOMER

20. acetyl-CoA:oxaloacetate C-acetyltransferase (thioester-hydrolysing), EC 2.3.3.1, 2.3.3.3, 4.1.3.7
   H2O + acetyl-CoA(4-) + oxaloacetate <=> H(+) + CoA + citrate  (intracellular)

21. citrate hydro-lyase (cis-aconitate-forming), EC 4.2.1.3, 4.2.1.4
   H2O + cis-aconitate(3-) <=> citrate  (intracellular)

Genes: L2BAMS4_00251, L2BAMS4_00252, L2BAMS4_00253, L2BAMS4_00585, MetaCyc_GJU4_259_MONOMER, MetaCyc_GJU4_260_MONOMER, MetaCyc_GJU4_261_MONOMER, L2BAMS4_00056, L2BAMS4_00057, L2BAMS4_00415, L2BAMS4_00352, L2BAMS4_00750, MetaCyc_GJU4_751_MONOMER, L2BAMS4_00874, L2BAMS4_00875, L2BAMS4_00912, L2BAMS4_00390, L2BAMS4_00619, L2BAMS4_00620, L2BAMS4_00621